Metabolic pathways - Rickettsia typhi TH1527 (part 3 of 3)
KEGG pathway rtt01100
Organism: Rickettsia typhi TH1527 (Prokaryotes > Bacteria > Alphaproteobacteria > Rickettsia)
Projected from a reference pathway through KEGG orthologs, so not all of it need apply to this organism.

## Further reactions
3-Oxostearoyl-[acp] <=> (3R)-3-Hydroxyoctadecanoyl-[acyl-carrier protein]. 3-Oxostearoyl-[acp] + NADPH + H+ <=> (3R)-3-Hydroxyoctadecanoyl-[acyl-carrier protein] + NADP+ (R07763, EC 1.1.1.100). Catalysed by 3-oxoacyl-[acyl-carrier protein] reductase: fabG.
(3R)-3-Hydroxyoctadecanoyl-[acyl-carrier protein] <=> (2E)-Octadecenoyl-[acp]. (3R)-3-Hydroxyoctadecanoyl-[acyl-carrier protein] <=> (2E)-Octadecenoyl-[acp] + H2O (R07764, EC 2.3.1.-, 4.2.1.-). Catalysed by 3-hydroxyacyl-[acyl-carrier-protein] dehydratase: fabZ.
(2E)-Octadecenoyl-[acp] <=> Octadecanoyl-[acyl-carrier protein]. (2E)-Octadecenoyl-[acp] + NADH + H+ <=> Octadecanoyl-[acyl-carrier protein] + NAD+ (R07765, EC 1.3.1.9). Catalysed by enoyl-[acyl-carrier protein] reductase I: RTTH1527_01725.
CoA <=> Acyl-carrier protein. CoA + Apo-[acyl-carrier protein] <=> Adenosine 3',5'-bisphosphate + Acyl-carrier protein (R01625, EC 2.7.8.7). Catalysed by holo-[acyl-carrier protein] synthase: acpS (RTTH1527_02730).
(S)-3-Hydroxybutanoyl-CoA <=> (R)-3-Hydroxybutanoyl-CoA (R03276, EC 5.1.2.3). Catalysed by 3-hydroxyacyl-CoA dehydrogenase / enoyl-CoA hydratase / 3-hydroxybutyryl-CoA epimerase: RTTH1527_02640.
(R)-3-Hydroxybutanoyl-CoA <=> Poly-beta-hydroxybutyrate. n (R)-3-Hydroxybutanoyl-CoA <=> Poly-beta-hydroxybutyrate + n CoA (R04254, EC 2.3.1.304). Catalysed by poly[(R)-3-hydroxyalkanoate] polymerase subunit PhaC: RTTH1527_03475, RTTH1527_03880.
Poly-beta-hydroxybutyrate <=> (R)-3-((R)-3-Hydroxybutanoyloxy)butanoate. Poly-beta-hydroxybutyrate + H2O <=> Poly[(R)-3-hydroxybutanoate]x + (R)-3-((R)-3-Hydroxybutanoyloxy)butanoate (R05118, EC 3.1.1.75). Catalysed by poly(3-hydroxybutyrate) depolymerase: RTTH1527_03240.
Propanoyl-CoA <=> Propanoyl phosphate. Propanoyl-CoA + Orthophosphate <=> Propanoyl phosphate + CoA (R00921, EC 2.3.1.8). Catalysed by phosphate acetyltransferase: RTTH1527_00125.
2-Oxoglutarate <=> L-Glutamate. L-Glutamate + NAD+ + H2O <=> 2-Oxoglutarate + Ammonia + NADH + H+ (R00243, EC 1.4.1.2). Catalysed by glutamate dehydrogenase: RTTH1527_03580.
(4R)-4-Hydroxy-2-oxoglutarate <=> L-erythro-4-Hydroxyglutamate. L-erythro-4-Hydroxyglutamate + 2-Oxoglutarate <=> (4R)-4-Hydroxy-2-oxoglutarate + L-Glutamate (R05052, EC 2.6.1.1). Catalysed by aspartate aminotransferase: RTTH1527_00215.
alpha-D-Ribose 1,2-cyclic phosphate 5-phosphate <=> D-Ribose 1,5-bisphosphate. alpha-D-Ribose 1,2-cyclic phosphate 5-phosphate + H2O <=> D-Ribose 1,5-bisphosphate (R10205, EC 3.1.4.55). Catalysed by phosphoribosyl 1,2-cyclic phosphate phosphodiesterase: RTTH1527_04125.
Pyruvate <=> Acetyl-CoA. Pyruvate + CoA + NAD+ <=> Acetyl-CoA + CO2 + NADH + H+ (R00209, EC 1.2.1.104). Catalysed by pyruvate dehydrogenase E1 component subunit alpha: RTTH1527_01225; pyruvate dehydrogenase E1 component subunit beta: RTTH1527_01230; dihydrolipoyl dehydrogenase: RTTH1527_02195, RTTH1527_03810; pyruvate dehydrogenase E2 component (dihydrolipoyllysine-residue acetyltransferase): RTTH1527_02505.
L-Cysteate <=> 3-Sulfopyruvate. L-Cysteate + 2-Oxoglutarate <=> 3-Sulfopyruvate + L-Glutamate (R02433, EC 2.6.1.1). Catalysed by aspartate aminotransferase: RTTH1527_00215.
D-Alanine <=> D-Alanyl-D-alanine. ATP + 2 D-Alanine <=> ADP + Orthophosphate + D-Alanyl-D-alanine (R01150, EC 6.3.2.4). Catalysed by D-alanine-D-alanine ligase: ddl (RTTH1527_01170).
3-Sulfinylpyruvate <=> 3-Sulfino-L-alanine. 3-Sulfino-L-alanine + 2-Oxoglutarate <=> 3-Sulfinylpyruvate + L-Glutamate (R02619, EC 2.6.1.1). Catalysed by aspartate aminotransferase: RTTH1527_00215.
L-Cysteine + [Enzyme]-cysteine <=> [Enzyme]-S-sulfanylcysteine. [Enzyme]-cysteine + L-Cysteine <=> [Enzyme]-S-sulfanylcysteine + L-Alanine (R07460, EC 2.8.1.7). Catalysed by cysteine desulfurase: RTTH1527_02310, RTTH1527_02315.
Mercaptopyruvate <=> L-Cysteine. L-Cysteine + 2-Oxoglutarate <=> Mercaptopyruvate + Glutamate (R00896, EC 2.6.1.1). Catalysed by aspartate aminotransferase: RTTH1527_00215.
2-Oxoglutarate <=> Succinyl-CoA. 2-Oxoglutarate + CoA + NAD+ <=> Succinyl-CoA + CO2 + NADH + H+ (R08549, EC 1.2.1.105). Catalysed by 2-oxoglutarate dehydrogenase E1 component: sucA; dihydrolipoyl dehydrogenase: RTTH1527_02195, RTTH1527_03810; 2-oxoglutarate dehydrogenase E2 component (dihydrolipoamide succinyltransferase): RTTH1527_00825.
2-Methylprop-2-enoyl-CoA <=> (S)-3-Hydroxyisobutyryl-CoA. 2-Methylprop-2-enoyl-CoA + H2O <=> (S)-3-Hydroxyisobutyryl-CoA (R04224, EC 4.2.1.17). Catalysed by 3-hydroxyacyl-CoA dehydrogenase / enoyl-CoA hydratase / 3-hydroxybutyryl-CoA epimerase: RTTH1527_02640.
Phosphatidylcholine <=> Phosphatidate. Phosphatidylcholine + H2O <=> Phosphatidate + Choline (R01310, EC 3.1.4.4). Catalysed by phospholipase D: RTTH1527_03875.
Mandelonitrile <=> Prunasin. Prunasin + H2O <=> Mandelonitrile + D-Glucose (R02558, EC 3.2.1.21). Catalysed by beta-glucosidase: RTTH1527_03360.
Prunasin <=> Amygdalin. Prunasin + D-Glucose <=> Amygdalin + H2O (R02985, EC 3.2.1.21). Catalysed by beta-glucosidase: RTTH1527_03360.
Quercetin <=> Isoquercitrin. Isoquercitrin + H2O <=> Quercetin + beta-D-Glucose (R13065, EC 3.2.1.21). Catalysed by beta-glucosidase: RTTH1527_03360.
Itaconate <=> Itaconyl-CoA. ATP + Itaconate + CoA <=> ADP + Orthophosphate + Itaconyl-CoA (R02404, EC 6.2.1.5). Catalysed by succinyl-CoA synthetase alpha subunit: RTTH1527_02060; succinyl-CoA synthetase beta subunit: sucC.
Guanosine 3'-diphosphate 5'-triphosphate <=> Guanosine 3',5'-bis(diphosphate). Guanosine 3'-diphosphate 5'-triphosphate + H2O <=> Guanosine 3',5'-bis(diphosphate) + Orthophosphate (R03409, EC 3.6.1.11, 3.6.1.40). Catalysed by exopolyphosphatase / guanosine-5'-triphosphate,3'-diphosphate pyrophosphatase: RTTH1527_01385.
dGTP <=> Deoxyguanosine. dGTP + H2O <=> Deoxyguanosine + Triphosphate (R01856, EC 3.1.5.1). Catalysed by dGTPase: RTTH1527_00320.
Folinic acid <=> 5,10-Methenyltetrahydrofolate. ATP + Folinic acid + H+ <=> ADP + Orthophosphate + 5,10-Methenyltetrahydrofolate (R02301, EC 6.3.3.2). Catalysed by 5-formyltetrahydrofolate cyclo-ligase: RTTH1527_02200.
Tetrahydrofolate <=> 10-Formyltetrahydrofolate. L-Methionyl-tRNA + 10-Formyltetrahydrofolate <=> Tetrahydrofolate + N-Formylmethionyl-tRNA (R03940, EC 2.1.2.9). Catalysed by methionyl-tRNA formyltransferase: fmt (RTTH1527_00975).
Adenosine <=> Adenine. Adenosine + Orthophosphate <=> Adenine + alpha-D-Ribose 1-phosphate (R01561, EC 2.4.2.1). Catalysed by purine-nucleoside/S-methyl-5'-thioadenosine phosphorylase / adenosine deaminase: RTTH1527_02345.
dADP <=> dAMP. ATP + dAMP <=> ADP + dADP (R01547, EC 2.7.4.3). Catalysed by adenylate kinase: adk.
Dimethylallyl diphosphate <=> tRNA containing 6-isopentenyladenosine. Dimethylallyl diphosphate + tRNA adenine <=> Diphosphate + tRNA containing 6-isopentenyladenosine (R01122, EC 2.5.1.75). Catalysed by tRNA dimethylallyltransferase: miaA (RTTH1527_02415).
CTP <=> CMP. CTP + H2O <=> CMP + Diphosphate (R00515, EC 3.6.1.-). Catalysed by nucleoside triphosphate pyrophosphatase: RTTH1527_03855.
CDP <=> CMP. ATP + CMP <=> ADP + CDP (R00512, EC 2.7.4.25). Catalysed by CMP/dCMP kinase: cmk (RTTH1527_02470).
dCTP <=> dUTP. dCTP + H2O <=> dUTP + Ammonia (R02325, EC 3.5.4.13). Catalysed by dCTP deaminase: dcd (RTTH1527_00295).
dUDP <=> dUMP. ATP + dUMP <=> ADP + dUDP (R02098, EC 2.7.4.9). Catalysed by dTMP kinase: tmk.
L-Serine <=> 5,10-Methylenetetrahydromethanopterin. L-Serine + 5,6,7,8-Tetrahydromethanopterin <=> 5,10-Methylenetetrahydromethanopterin + Glycine + H2O (R09099, EC 2.1.2.1). Catalysed by glycine hydroxymethyltransferase: glyA.
Uroporphyrinogen I <=> Coproporphyrinogen I. Uroporphyrinogen I <=> Coproporphyrinogen I + 4 CO2 (R04972, EC 4.1.1.37). Catalysed by uroporphyrinogen decarboxylase: hemE.
UMP <=> UTP. UTP + H2O <=> UMP + Diphosphate (R00662, EC 3.6.1.-). Catalysed by nucleoside triphosphate pyrophosphatase: RTTH1527_03855.
Thiamin diphosphate <=> Thiamin triphosphate. Thiamin diphosphate + ADP <=> Thiamin triphosphate + AMP (R11319, EC 2.7.4.3). Catalysed by adenylate kinase: adk.
Inositol 1-phosphate <=> myo-Inositol. Inositol 1-phosphate + H2O <=> myo-Inositol + Orthophosphate (R01185, EC 3.1.3.25). Catalysed by myo-inositol-1(or 4)-monophosphatase: RTTH1527_01120.
2-Polyprenyl-6-methoxyphenol <=> 2-Polyprenyl-6-methoxy-1,4-benzoquinone. 2-Polyprenyl-6-methoxyphenol + Oxygen <=> 2-Polyprenyl-6-methoxy-1,4-benzoquinone + H2O (R08773, EC 1.14.13.-). Catalysed by 2-octaprenyl-6-methoxyphenol hydroxylase: RTTH1527_02645.
2-Polyprenyl-6-methoxy-1,4-benzoquinone <=> 2-Polyprenyl-3-methyl-6-methoxy-1,4-benzoquinone. 2-Polyprenyl-6-methoxy-1,4-benzoquinone + S-Adenosyl-L-methionine <=> 2-Polyprenyl-3-methyl-6-methoxy-1,4-benzoquinone + S-Adenosyl-L-homocysteine (R08774). Catalysed by demethylmenaquinone methyltransferase / 2-methoxy-6-polyprenyl-1,4-benzoquinol methylase: ubiE.
2-Polyprenyl-3-methyl-6-methoxy-1,4-benzoquinone <=> 2-Polyprenyl-3-methyl-5-hydroxy-6-methoxy-1,4-benzoquinone. 2-Polyprenyl-3-methyl-6-methoxy-1,4-benzoquinone + Reduced acceptor + Oxygen <=> 2-Polyprenyl-3-methyl-5-hydroxy-6-methoxy-1,4-benzoquinone + Acceptor + H2O (R08775, EC 1.14.13.-). Catalysed by 3-demethoxyubiquinol 3-hydroxylase: RTTH1527_00875.
Links Ubiquinol and Ubiquinone. 2 Ubiquinol + Oxygen + 4 H+ <=> 2 Ubiquinone + 2 H2O + 4 H+ (R11325, EC 7.1.1.7). Catalysed by cytochrome bd ubiquinol oxidase subunit I: RTTH1527_01005; cytochrome bd ubiquinol oxidase subunit II: RTTH1527_01010.
meso-2,6-Diaminoheptanedioate <=> UDP-N-acetylmuramoyl-L-alanyl-gamma-D-glutamyl-meso-2,6-diaminopimelate. ATP + UDP-N-acetylmuramoyl-L-alanyl-D-glutamate + meso-2,6-Diaminoheptanedioate <=> ADP + Orthophosphate + UDP-N-acetylmuramoyl-L-alanyl-gamma-D-glutamyl-meso-2,6-diaminopimelate (R02788, EC 6.3.2.13). Catalysed by UDP-N-acetylmuramoyl-L-alanyl-D-glutamate--2,6-diaminopimelate ligase: murE (RTTH1527_02820).
UDP-N-acetylmuramoyl-L-alanyl-gamma-D-glutamyl-meso-2,6-diaminopimelate <=> UDP-N-acetylmuramoyl-L-alanyl-D-glutamyl-6-carboxy-L-lysyl-D-alanyl-D-alanine. ATP + UDP-N-acetylmuramoyl-L-alanyl-gamma-D-glutamyl-meso-2,6-diaminopimelate + D-Alanyl-D-alanine <=> ADP + Orthophosphate + UDP-N-acetylmuramoyl-L-alanyl-D-glutamyl-6-carboxy-L-lysyl-D-alanyl-D-alanine (R04617, EC 6.3.2.10). Catalysed by UDP-N-acetylmuramoyl-tripeptide--D-alanyl-D-alanine ligase: RTTH1527_02815.
UDP-N-acetylmuramoyl-L-alanyl-D-glutamyl-6-carboxy-L-lysyl-D-alanyl-D-alanine <=> Undecaprenyl-diphospho-N-acetylmuramoyl-L-alanyl-D-glutamyl-meso-2,6-diaminopimeloyl-D-alanyl-D-alanine. UDP-N-acetylmuramoyl-L-alanyl-D-glutamyl-6-carboxy-L-lysyl-D-alanyl-D-alanine + di-trans,poly-cis-Undecaprenyl phosphate <=> UMP + Undecaprenyl-diphospho-N-acetylmuramoyl-L-alanyl-D-glutamyl-meso-2,6-diaminopimeloyl-D-alanyl-D-alanine (R05630, EC 2.7.8.13). Catalysed by phospho-N-acetylmuramoyl-pentapeptide-transferase: mraY (RTTH1527_02810).
Undecaprenyl-diphospho-N-acetylmuramoyl-L-alanyl-D-glutamyl-meso-2,6-diaminopimeloyl-D-alanyl-D-alanine <=> Undecaprenyl-diphospho-N-acetylmuramoyl-(N-acetylglucosamine)-L-alanyl-D-glutamyl-meso-2,6-diaminopimeloyl-D-alanyl-D-alanine. Undecaprenyl-diphospho-N-acetylmuramoyl-L-alanyl-D-glutamyl-meso-2,6-diaminopimeloyl-D-alanyl-D-alanine + UDP-N-acetyl-alpha-D-glucosamine <=> Undecaprenyl-diphospho-N-acetylmuramoyl-(N-acetylglucosamine)-L-alanyl-D-glutamyl-meso-2,6-diaminopimeloyl-D-alanyl-D-alanine + UDP (R05032, EC 2.4.1.227). Catalysed by UDP-N-acetylglucosamine--N-acetylmuramyl-(pentapeptide) pyrophosphoryl-undecaprenol N-acetylglucosamine transferase: murG (RTTH1527_01960).
Cellobiose <=> D-Glucose. Cellobiose + H2O <=> 2 D-Glucose (R00306, EC 3.2.1.21). Catalysed by beta-glucosidase: RTTH1527_03360.
Cellodextrin <=> Cellobiose. Cellodextrin + (n-2) H2O <=> (n-2) D-Glucose + Cellobiose (R02887, EC 3.2.1.21). Catalysed by beta-glucosidase: RTTH1527_03360.
beta-D-Glucoside <=> D-Glucose. beta-D-Glucoside + H2O <=> D-Glucose + ROH (R03527, EC 3.2.1.21). Catalysed by beta-glucosidase: RTTH1527_03360.
NAD+ <=> NADP+. ATP + NAD+ <=> ADP + NADP+ (R00104, EC 2.7.1.23). Catalysed by NAD+ kinase: ppnK (RTTH1527_02100).
NAD+ <=> NADP+. NADPH + NAD+ + H+ <=> NADP+ + NADH + H+ (R13176, EC 7.1.1.1). Catalysed by proton-translocating NAD(P)+ transhydrogenase subunit alpha: RTTH1527_04085, RTTH1527_04090; proton-translocating NAD(P)+ transhydrogenase subunit beta: RTTH1527_00270.
dGDP <=> dGMP. ATP + dGMP <=> ADP + dGDP (R02090, EC 2.7.4.8). Catalysed by guanylate kinase: gmk.
dCDP <=> dCMP. ATP + dCMP <=> ADP + dCDP (R01665, EC 2.7.4.25). Catalysed by CMP/dCMP kinase: cmk.
L-Alanine <=> D-Alanine (R00401, EC 5.1.1.1). Catalysed by alanine racemase: alr (RTTH1527_00195).
dTTP <=> dTMP. dTTP + H2O <=> dTMP + Diphosphate (R11323, EC 3.6.1.-). Catalysed by nucleoside triphosphate pyrophosphatase: RTTH1527_03855.
3-Hydroxypimeloyl-CoA <=> 3-Oxopimeloyl-CoA. 3-Hydroxypimeloyl-CoA + NAD+ <=> 3-Oxopimeloyl-CoA + NADH + H+ (R05305, EC 1.1.1.35). Catalysed by 3-hydroxyacyl-CoA dehydrogenase / enoyl-CoA hydratase / 3-hydroxybutyryl-CoA epimerase: RTTH1527_02640.
Biotin <=> Biotinyl-5'-AMP. ATP + Biotin <=> Diphosphate + Biotinyl-5'-AMP (R01074, EC 6.3.4.15). Catalysed by BirA family transcriptional regulator, biotin operon repressor / biotin---[acetyl-CoA-carboxylase] ligase: RTTH1527_02525.
Biotinyl-5'-AMP <=> Holo-[carboxylase]. Biotinyl-5'-AMP + Apo-[carboxylase] <=> AMP + Holo-[carboxylase] (R05145, EC 6.3.4.15). Catalysed by BirA family transcriptional regulator, biotin operon repressor / biotin---[acetyl-CoA-carboxylase] ligase: RTTH1527_02525.
Naringenin <=> Naringenin 7-O-beta-D-glucoside. Naringenin 7-O-beta-D-glucoside + H2O <=> Naringenin + beta-D-Glucose (R13081, EC 3.2.1.21). Catalysed by beta-glucosidase: RTTH1527_03360.
(S)-4-Hydroxymandelonitrile <=> Dhurrin. Dhurrin + H2O <=> (S)-4-Hydroxymandelonitrile + beta-D-Glucose (R10035, EC 3.2.1.21). Catalysed by beta-glucosidase: RTTH1527_03360.
Reduced FMN <=> Prenylated FMNH2. Dimethylallyl phosphate + Reduced FMN <=> Prenylated FMNH2 + Orthophosphate (R11225, EC 2.5.1.129). Catalysed by flavin prenyltransferase: RTTH1527_02565.
Propanoate <=> Propanoyl phosphate. ATP + Propanoate <=> ADP + Propanoyl phosphate (R01353, EC 2.7.2.1). Catalysed by acetate kinase: RTTH1527_00120.
myo-Inositol 4-phosphate <=> myo-Inositol. myo-Inositol 4-phosphate + H2O <=> myo-Inositol + Orthophosphate (R01186, EC 3.1.3.25). Catalysed by myo-inositol-1(or 4)-monophosphatase: RTTH1527_01120.
3'-Phosphoadenylyl sulfate <=> Adenylyl sulfate. 3'-Phosphoadenylyl sulfate + H2O <=> Adenylyl sulfate + Orthophosphate (R00508, EC 3.1.3.7). Catalysed by 3'(2'), 5'-bisphosphate nucleotidase: RTTH1527_01400.
sn-Glycerol 3-phosphate <=> Glycerone phosphate. sn-Glycerol 3-phosphate + NAD+ <=> Glycerone phosphate + NADH + H+ (R00842, EC 1.1.1.94). Catalysed by glycerol-3-phosphate dehydrogenase (NAD(P)+): gpsA (RTTH1527_02110).
sn-Glycerol 3-phosphate <=> Glycerone phosphate. sn-Glycerol 3-phosphate + NADP+ <=> Glycerone phosphate + NADPH + H+ (R00844, EC 1.1.1.94). Catalysed by glycerol-3-phosphate dehydrogenase (NAD(P)+): gpsA.
Phosphatidylethanolamine <=> Phosphatidate. Phosphatidylethanolamine + H2O <=> Ethanolamine + Phosphatidate (R02051, EC 3.1.4.4). Catalysed by phospholipase D: RTTH1527_03875.
Phosphatidylglycerophosphate <=> Phosphatidylglycerol. Phosphatidylglycerophosphate + H2O <=> Phosphatidylglycerol + Orthophosphate (R02029, EC 3.1.3.27). Catalysed by phosphatidylglycerophosphatase A: RTTH1527_03535.
CDP-diacylglycerol + Phosphatidylglycerol <=> Cardiolipin. Phosphatidylglycerol + CDP-diacylglycerol <=> Cardiolipin + CMP (R02030, EC 2.7.8.41). Catalysed by cardiolipin synthase (CMP-forming): RTTH1527_00395.
Cys-Gly <=> Glycine + L-Cysteine. Cys-Gly + H2O <=> L-Cysteine + Glycine (R00899, EC 3.4.11.1). Catalysed by leucyl aminopeptidase: RTTH1527_00640.
Glutathione <=> R-S-Glutathione. RX + Glutathione <=> Halide + R-S-Glutathione (R03522, EC 2.5.1.18). Catalysed by glutathione S-transferase: RTTH1527_02325.
R-S-Cysteinylglycine <=> S-Substituted L-cysteine. R-S-Cysteinylglycine + H2O <=> S-Substituted L-cysteine + Glycine (R04951, EC 3.4.11.1). Catalysed by leucyl aminopeptidase: RTTH1527_00640.
ITP <=> IDP. ATP + IDP <=> ADP + ITP (R00722, EC 2.7.4.6). Catalysed by nucleoside-diphosphate kinase: ndk.
Acyl-[acyl-carrier protein] <=> trans-2,3-Dehydroacyl-[acyl-carrier protein]. Acyl-[acyl-carrier protein] + NADP+ <=> trans-2,3-Dehydroacyl-[acyl-carrier protein] + NADPH + H+ (R01404, EC 1.3.1.10). Catalysed by enoyl-[acyl-carrier protein] reductase I: RTTH1527_01725.
3-Oxoacyl-[acyl-carrier protein] <=> (3R)-3-Hydroxyacyl-[acyl-carrier protein]. (3R)-3-Hydroxyacyl-[acyl-carrier protein] + NADP+ <=> 3-Oxoacyl-[acyl-carrier protein] + NADPH + H+ (R02767, EC 1.1.1.100). Catalysed by 3-oxoacyl-[acyl-carrier protein] reductase: fabG.
(3R)-3-Hydroxyacyl-[acyl-carrier protein] <=> trans-2,3-Dehydroacyl-[acyl-carrier protein]. (3R)-3-Hydroxyacyl-[acyl-carrier protein] <=> trans-2,3-Dehydroacyl-[acyl-carrier protein] + H2O (R10208, EC 4.2.1.59). Catalysed by 3-hydroxyacyl-[acyl-carrier-protein] dehydratase: fabZ.
UDP-N-acetylmuramoyl-L-alanine <=> UDP-N-acetylmuramoyl-L-alanyl-D-glutamate. ATP + UDP-N-acetylmuramoyl-L-alanine + D-Glutamate <=> ADP + Orthophosphate + UDP-N-acetylmuramoyl-L-alanyl-D-glutamate (R02783, EC 6.3.2.9). Catalysed by UDP-N-acetylmuramoylalanine--D-glutamate ligase: murD (RTTH1527_01950).
UDP-N-acetylmuramoyl-L-alanyl-gamma-D-glutamyl-L-lysine <=> UDPMurNAc(oyl-L-Ala-D-gamma-Glu-L-Lys-D-Ala-D-Ala). ATP + UDP-N-acetylmuramoyl-L-alanyl-gamma-D-glutamyl-L-lysine + D-Alanyl-D-alanine <=> ADP + Orthophosphate + UDPMurNAc(oyl-L-Ala-D-gamma-Glu-L-Lys-D-Ala-D-Ala) (R04573, EC 6.3.2.10). Catalysed by UDP-N-acetylmuramoyl-tripeptide--D-alanyl-D-alanine ligase: RTTH1527_02815.
UDPMurNAc(oyl-L-Ala-D-gamma-Glu-L-Lys-D-Ala-D-Ala) <=> MurAc(oyl-L-Ala-D-gamma-Glu-L-Lys-D-Ala-D-Ala)-diphospho-undecaprenol. UDPMurNAc(oyl-L-Ala-D-gamma-Glu-L-Lys-D-Ala-D-Ala) + di-trans,poly-cis-Undecaprenyl phosphate <=> UMP + MurAc(oyl-L-Ala-D-gamma-Glu-L-Lys-D-Ala-D-Ala)-diphospho-undecaprenol (R05629, EC 2.7.8.13). Catalysed by phospho-N-acetylmuramoyl-pentapeptide-transferase: mraY.
MurAc(oyl-L-Ala-D-gamma-Glu-L-Lys-D-Ala-D-Ala)-diphospho-undecaprenol <=> Undecaprenyl-diphospho-N-acetylmuramoyl-(N-acetylglucosamine)-L-alanyl-gamma-D-glutamyl-L-lysyl-D-alanyl-D-alanine. MurAc(oyl-L-Ala-D-gamma-Glu-L-Lys-D-Ala-D-Ala)-diphospho-undecaprenol + UDP-N-acetyl-alpha-D-glucosamine <=> Undecaprenyl-diphospho-N-acetylmuramoyl-(N-acetylglucosamine)-L-alanyl-gamma-D-glutamyl-L-lysyl-D-alanyl-D-alanine + UDP (R05662, EC 2.4.1.227). Catalysed by UDP-N-acetylglucosamine--N-acetylmuramyl-(pentapeptide) pyrophosphoryl-undecaprenol N-acetylglucosamine transferase: murG.
UDP-N-acetylmuramoyl-L-alanine <=> UDP-N-acetylmuramate. ATP + UDP-N-acetylmuramate + L-Alanine <=> ADP + Orthophosphate + UDP-N-acetylmuramoyl-L-alanine (R03193, EC 6.3.2.8). Catalysed by UDP-N-acetylmuramate--alanine ligase: murC (RTTH1527_01160).
3-Carboxy-cis,cis-muconate <=> 3,4-Dihydroxybenzoate. 3,4-Dihydroxybenzoate + Oxygen <=> 3-Carboxy-cis,cis-muconate (R01631, EC 1.13.11.3). Catalysed by protocatechuate 3,4-dioxygenase, beta subunit: RTTH1527_01875.
D-Allose 6-phosphate <=> D-Allulose 6-phosphate (R09030, EC 5.3.1.6). Catalysed by ribose 5-phosphate isomerase B: RTTH1527_01410.
Glutaminyl-tRNA <=> L-Glutamyl-tRNA(Gln). Glutaminyl-tRNA + L-Glutamate + Orthophosphate + ADP <=> L-Glutamyl-tRNA(Gln) + L-Glutamine + ATP + H2O (R03905, EC 6.3.5.7). Catalysed by aspartyl-tRNA(Asn)/glutamyl-tRNA(Gln) amidotransferase subunit A: gatA (RTTH1527_00690); aspartyl-tRNA(Asn)/glutamyl-tRNA(Gln) amidotransferase subunit B: gatB (RTTH1527_00685); aspartyl-tRNA(Asn)/glutamyl-tRNA(Gln) amidotransferase subunit C: gatC (RTTH1527_00695).
3-Hydroxyisovaleryl-CoA <=> 3-Methylcrotonyl-CoA. 3-Hydroxyisovaleryl-CoA <=> 3-Methylcrotonyl-CoA + H2O (R04137, EC 4.2.1.17). Catalysed by 3-hydroxyacyl-CoA dehydrogenase / enoyl-CoA hydratase / 3-hydroxybutyryl-CoA epimerase: RTTH1527_02640.
(2S,3S)-3-Hydroxy-2-methylbutanoyl-CoA <=> 2-Methylacetoacetyl-CoA. (2S,3S)-3-Hydroxy-2-methylbutanoyl-CoA + NAD+ <=> 2-Methylacetoacetyl-CoA + NADH + H+ (R04203, EC 1.1.1.35). Catalysed by 3-hydroxyacyl-CoA dehydrogenase / enoyl-CoA hydratase / 3-hydroxybutyryl-CoA epimerase: RTTH1527_02640.
(2S,3S)-3-Hydroxy-2-methylbutanoyl-CoA <=> 2-Methylbut-2-enoyl-CoA. (2S,3S)-3-Hydroxy-2-methylbutanoyl-CoA <=> 2-Methylbut-2-enoyl-CoA + H2O (R04204, EC 4.2.1.17). Catalysed by 3-hydroxyacyl-CoA dehydrogenase / enoyl-CoA hydratase / 3-hydroxybutyryl-CoA epimerase: RTTH1527_02640.
O-1-Alk-1-enyl-2-acyl-sn-glycero-3-phosphoethanolamine <=> 2-Acyl-1-(1-alkenyl)-sn-glycero-3-phosphate. O-1-Alk-1-enyl-2-acyl-sn-glycero-3-phosphoethanolamine + H2O <=> 2-Acyl-1-(1-alkenyl)-sn-glycero-3-phosphate + Ethanolamine (R07385, EC 3.1.4.4). Catalysed by phospholipase D: RTTH1527_03875.
L-Selenomethionine <=> Selenomethionyl-tRNA(Met). ATP + L-Selenomethionine + tRNA(Met) <=> AMP + Diphosphate + Selenomethionyl-tRNA(Met) (R04773, EC 6.1.1.10). Catalysed by methionyl-tRNA synthetase: RTTH1527_03250.
Linamarin <=> Acetone cyanohydrin. Linamarin + H2O <=> Acetone cyanohydrin + beta-D-Glucose (R10040, EC 3.2.1.21). Catalysed by beta-glucosidase: RTTH1527_03360.
(S)-2-Aminobutanoate <=> 2-Oxobutanoate. (S)-2-Aminobutanoate + 2-Oxoglutarate <=> 2-Oxobutanoate + L-Glutamate (R10991, EC 2.6.1.42). Catalysed by branched-chain amino acid aminotransferase: RTTH1527_02040.
H. pylori KDO2-lipid IVA <=> Stearoyl-KDO2-lipid IVA. Octadecanoyl-[acyl-carrier protein] + H. pylori KDO2-lipid IVA <=> Stearoyl-KDO2-lipid IVA + Acyl-carrier protein (R12193, EC 2.3.1.-). Catalysed by Kdo2-lipid IVA lauroyltransferase/acyltransferase: RTTH1527_03375.
Daidzin <=> Daidzein. Daidzin + H2O <=> Daidzein + beta-D-Glucose (R13051, EC 3.2.1.21). Catalysed by beta-glucosidase: RTTH1527_03360.
Acyl-[acyl-carrier protein] + Malonyl-[acyl-carrier protein] <=> 3-Oxoacyl-[acyl-carrier protein] + CO2 + Acyl-carrier protein (R02768, EC 2.3.1.179). Catalysed by 3-oxoacyl-[acyl-carrier-protein] synthase II: RTTH1527_03610.

## Other genes on the map
RTTH1527_01270: Ubiquinol-cytochrome c reductase iron-sulfur subunit [K00411; EC 7.1.1.8]
RTTH1527_01275: cytochrome b [K00412]
RTTH1527_01280: cytochrome c1, heme protein precursor [K00413]
RTTH1527_00450: Acyl-CoA desaturase [K00507; EC 1.14.19.1]
RTTH1527_00515: F0F1 ATP synthase subunit A [K02108]
RTTH1527_00525: F0F1 ATP synthase subunit B' [K02109]
RTTH1527_00530: F0F1 ATP synthase subunit B [K02109]
RTTH1527_00520: F0F1 ATP synthase subunit C [K02110]
RTTH1527_03800: F0F1 ATP synthase subunit alpha [K02111; EC 7.1.2.2, 7.2.2.1]
RTTH1527_03790: F0F1 ATP synthase subunit beta [K02112; EC 7.1.2.2, 7.2.2.1]
RTTH1527_03805: F0F1 ATP synthase subunit delta [K02113]
atpC (RTTH1527_03785): F0F1 ATP synthase subunit epsilon [K02114]
RTTH1527_03795: F0F1 ATP synthase subunit gamma [K02115]
RTTH1527_02680: penicillin-binding protein [K03587; EC 3.4.16.4]
RTTH1527_03820: penicillin-binding protein 1A [K05366; EC 2.4.99.28, 3.4.16.4]
RTTH1527_00905: bifunctional penicillin-binding protein 1C [K05367; EC 2.4.99.28]
RTTH1527_02670: penicillin-binding protein [K05515; EC 3.4.16.4]
RTTH1527_01840: D-alanyl-D-alanine carboxypeptidase [K07258; EC 3.4.16.4]
RTTH1527_01190: cytochrome c [K08738]

## Modules complete in this genome
Pyrimidine ribonucleotide biosynthesis, UMP => UDP/UTP,CDP/CTP (M00052)
Deoxyribonucleotide biosynthesis, ADP/GDP/CDP/UDP => dATP/dGTP/dCTP/dUTP (M00053)
NADH:quinone oxidoreductase, prokaryotes (M00144)
Succinate dehydrogenase, prokaryotes (M00149)
Citrate cycle, first carbon oxidation, oxaloacetate => 2-oxoglutarate (M00010)
Citrate cycle, second carbon oxidation, 2-oxoglutarate => oxaloacetate (M00011)
Citrate cycle (TCA cycle, Krebs cycle) (M00009)
Cytochrome bc1 complex respiratory unit (M00151)
F-type ATPase, prokaryotes and chloroplasts (M00157)
Phosphate acetyltransferase-acetate kinase pathway, acetyl-CoA => acetate (M00579)
Fatty acid biosynthesis, elongation (M00083)
Pyruvate oxidation, pyruvate => acetyl-CoA (M00307)
Phosphatidylethanolamine (PE) biosynthesis, PA => PS => PE (M00093)
CAM (Crassulacean acid metabolism), light (M00169)
Lipoic acid biosynthesis, plants and bacteria, octanoyl-ACP => dihydrolipoyl-E2/H (M00881)
Pyrimidine deoxyribonucleotide biosynthesis, UDP => dTTP (M00938)
PreQ1 biosynthesis, GTP => 7-Aminomethyl-7-deazaguanine (M00988)
